Cardiolipin Biosynthesis CL(18:4(6Z,9Z,12Z,15Z)/18:1(9Z)/20:2(11Z,14Z)/16:0) (SMP0297822)

Organism: Mus musculus
Category: Metabolite Pathway / Metabolic

Summary:
Cardiolipin (CL) is an important component of the inner mitochondrial membrane where it constitutes about 20% of the total lipid composition. It is essential for the optimal function of numerous enzymes that are involved in mitochondrial energy metabolism (Wikipedia). Cardiolipin biosynthesis occurs mainly in the mitochondria, but there also exists an alternative synthesis route for CDP-diacylglycerol that takes place in the endoplasmic reticulum. This second route may supplement this pathway. All membrane-localized enzymes are coloured dark green in the image. First, dihydroxyacetone phosphate (or glycerone phosphate) from glycolysis is used by the cytosolic enzyme glycerol-3-phosphate dehydrogenase [NAD(+)] to synthesize sn-glycerol 3-phosphate. Second, the mitochondrial outer membrane enzyme glycerol-3-phosphate acyltransferase esterifies an acyl-group to the sn-1 position of sn-glycerol 3-phosphate to form 1-acyl-sn-glycerol 3-phosphate (lysophosphatidic acid or LPA). Third, the enzyme 1-acyl-sn-glycerol-3-phosphate acyltransferase converts LPA into phosphatidic acid (PA or 1,2-diacyl-sn-glycerol 3-phosphate) by esterifying an acyl-group to the sn-2 position of the glycerol backbone. PA is then transferred to the inner mitochondrial membrane to continue cardiolipin synthesis. Fourth, magnesium-dependent phosphatidate cytidylyltransferase catalyzes the conversion of PA into CDP-diacylglycerol. Fifth, CDP-diacylglycerol--glycerol-3-phosphate 3-phosphatidyltransferase synthesizes phosphatidylglycerophosphate (PGP). Sixth, phosphatidylglycerophosphatase and protein-tyrosine phosphatase dephosphorylates PGP to form phosphatidylglycerol (PG). Last, cardiolipin synthase catalyzes the synthesis of cardiolipin by transferring a phosphatidyl group from a second CDP-diacylglycerol to PG. It requires a divalent metal cation cofactor.

References:
PMID 3027100, PMID 3755721, PMID 3015943, PMID 1721057, PMID 16682971, PMID 16141072